Cell Envelope Biosynthesis in an organism or community that the file does not name
Subsystem of quercetin_model (AndrasHartmann/OptPipe), a genome-scale metabolic model of an organism or community that the file does not name. It holds 8 reactions and 8 genes.

- GDP C10H12N5O11P2 + D-Mannose 1-phosphate => 3 H+ + Phosphate + GDP D mannose C16H23N5O16P2 in the cytoplasm. rmlA2, encoded by rmlA2.
- D-Fructose 6-phosphate + L-Glutamine => L-Glutamate + D-Glucosamine 6-phosphate in the cytoplasm. glmS, encoded by glmS.
- D-Glucosamine 6-phosphate => D-Glucosamine 1-phosphate in the cytoplasm. pmmB 2, encoded by pmmB_2.
- Acetyl-CoA + D-Glucosamine 1-phosphate => CoA + N-Acetyl-D-glucosamine 1-phosphate in the cytoplasm. r2.3.1.157, encoded by r2.3.1.157.
- UTP C9H11N2O15P3 + N-Acetyl-D-glucosamine 1-phosphate => Diphosphate + UDP-N-acetyl-D-glucosamine in the cytoplasm. glmU, encoded by glmU.
- Phosphoenolpyruvate + UDP-N-acetyl-D-glucosamine => 3 H+ + Phosphate + UDP-N-acetyl-3-O-(1-carboxyvinyl)-D-glucosamine in the cytoplasm. murA, encoded by murA.
- H+ + NADPH + UDP-N-acetyl-3-O-(1-carboxyvinyl)-D-glucosamine => NADP+ + UDP-N-acetylmuramate in the cytoplasm. murB, encoded by murB.
- UTP C9H11N2O15P3 + D-Glucose 1-phosphate <=> Diphosphate + UDPglucose in the cytoplasm. galU1, encoded by galU1.

Genes: rmlA2, glmU, glmS, pmmB_2, r2.3.1.157, galU1, murB, murA